AGORA 1.03 Lactobacillus coleohominis 101-4-CHN: Purine catabolism
Organism: Lactobacillus coleohominis 101-4-CHN
3 reactions and 3 genes.

- Adenosine + Water -> Adenine + D-ribose in the cytosol. adenosine hydrolase (EC 3.2.2.1, 3.2.2.7, 3.2.2.8), encoded by g.2455.peg.1664.
- Water + IMP -> Inosine + hydrogenphosphate in the cytosol. 5-Nucleotidase (IMP) (EC 3.1.3.5, 3.1.3.99), no gene assigned.
- 5-Phospho-alpha-D-ribose 1-diphosphate + Xanthine -> Diphosphate + Xanthosine 5-phosphate in the cytosol. xanthine phosphoribosyltransferase (EC 2.4.2.22, 2.4.2.8), encoded by g.2455.peg.200 or g.2455.peg.1093.